De Novo Triacylglycerol Biosynthesis TG(16:0/20:4(5Z,8Z,11Z,14Z)/22:5(7Z,10Z,13Z,16Z,19Z)) (SMP0018018, PW018893)

Organism: Homo sapiens
Category: Metabolic

Summary:
A triglyceride (TG, triacylglycerol, TAG, or triacylglyceride) is an ester derived from glycerol and three fatty acids. Triglycerides are the main constituents of body fat in humans and other animals, as well as vegetable fat. They are also present in the blood to enable the bidirectional transference of adipose fat and blood glucose from the liver, and are a major component of human skin oils. (Wikipedia) De novo biosynthesis of triglycerides is also known as the phosphatidic acid pathway, and it is mainly associated with the liver and adipose tissue. All membrane-localized enzymes are coloured dark green in the image. First, dihydroxyacetone phosphate (or glycerone phosphate) from glycolysis is used by the cytosolic enzyme glycerol-3-phosphate dehydrogenase [NAD(+)] to synthesize sn-glycerol 3-phosphate. Second, the mitochondrial outer membrane enzyme glycerol-3-phosphate acyltransferase esterifies an acyl-group to the sn-1 position of sn-glycerol 3-phosphate to form 1-acyl-sn-glycerol 3-phosphate (lysophosphatidic acid or LPA). The next three steps are localized to the endoplasmic reticulum membrane. The enzyme 1-acyl-sn-glycerol-3-phosphate acyltransferase converts LPA into phosphatidic acid (1,2-diacyl-sn-glycerol 3-phosphate) by esterifying an acyl-group to the sn-2 position of the glycerol backbone. Next, magnesium-dependent phosphatidate phosphatase catalyzes the conversion of phosphatidic acid into diacylglycerol. Last, the enzyme diacylglycerol O-acyltransferase synthesizes triacylglycerol from diacylglycerol and a fatty acyl-CoA.

Steps:
1. NADH + Dihydroxyacetone phosphate + Hydrogen Ion => NAD + Glycerol 3-phosphate; catalysed by Glycerol-3-phosphate dehydrogenase [NAD(+)], cytoplasmic (GPD1)
2. Palmityl-CoA + Glycerol 3-phosphate => Coenzyme A + LPA(16:0/0:0); catalysed by Glycerol-3-phosphate acyltransferase 1, mitochondrial (GPAM)
3. Arachidonyl-CoA + LPA(16:0/0:0) => Coenzyme A + PA(16:0/20:4(5Z,8Z,11Z,14Z)); catalysed by 1-acyl-sn-glycerol-3-phosphate acyltransferase alpha (AGPAT1)
4. Water + PA(16:0/20:4(5Z,8Z,11Z,14Z)) => DG(16:0/20:4(5Z,8Z,11Z,14Z)/0:0) + Phosphate; catalysed by Phosphatidate phosphatase LPIN1 (LPIN1)
5. Clupanodonoyl-CoA + DG(16:0/20:4(5Z,8Z,11Z,14Z)/0:0) => Coenzyme A + TG(16:0/20:4(5Z,8Z,11Z,14Z)/22:5(7Z,10Z,13Z,16Z,19Z)); catalysed by Diacylglycerol O-acyltransferase 1 (DGAT1)

Linked pathways:
Glycolysis via Dihydroxyacetone phosphate

Proteins:
1-acyl-sn-glycerol-3-phosphate acyltransferase alpha (AGPAT1, Q99943); Diacylglycerol O-acyltransferase 1 (DGAT1, O75907); Glycerol-3-phosphate acyltransferase 1, mitochondrial (GPAM, Q9HCL2); Glycerol-3-phosphate dehydrogenase [NAD(+)], cytoplasmic (GPD1, P21695); Phosphatidate phosphatase LPIN1 (LPIN1, Q14693)

Metabolites:
Arachidonyl-CoA; Clupanodonoyl-CoA; Coenzyme A; DG(16:0/20:4(5Z,8Z,11Z,14Z)/0:0); Dihydroxyacetone phosphate; Glycerol 3-phosphate; Hydrogen Ion; LPA(16:0/0:0); NAD; NADH; PA(16:0/20:4(5Z,8Z,11Z,14Z)); Palmityl-CoA; Phosphate; TG(16:0/20:4(5Z,8Z,11Z,14Z)/22:5(7Z,10Z,13Z,16Z,19Z)); Water

References:
PMID 18238778, PMID 21873652, PMID 16214399, PMID 8944226, PMID 24549054, PMID 7772607, PMID 14702039, PMID 17974005